Sulfur metabolism - Listeria monocytogenes F2365 (serotype 4b)
KEGG pathway lmf00920
Organism: Listeria monocytogenes F2365 (serotype 4b) (Prokaryotes > Bacteria > Bacilli > Listeria)
Genes are placed on KEGG's reference pathway by orthology. The organism may not use every step.
Class: Metabolism > Energy metabolism

[Cysteine biosynthesis, serine => cysteine (module M00021, complete in this genome)]
Step 1: L-Serine => O-Acetyl-L-serine. L-Serine + Acetyl-CoA <=> O-Acetyl-L-serine + CoA (R00586, EC 2.3.1.30). Catalysed by serine O-acetyltransferase: cysE (LMOf2365_0250).
Step 2: O-Acetyl-L-serine + Hydrogen sulfide => L-Cysteine. O-Acetyl-L-serine + Hydrogen sulfide <=> L-Cysteine + Acetate (R00897, EC 2.5.1.47). Catalysed by cysteine synthase: cysK (LMOf2365_0234).

[Further reactions]
3'-Phosphoadenylyl sulfate => Adenylyl sulfate. 3'-Phosphoadenylyl sulfate + H2O <=> Adenylyl sulfate + Orthophosphate (R00508, EC 3.1.3.7). Catalysed by bifunctional oligoribonuclease and PAP phosphatase NrnA: LMOf2365_1597.
O-Succinyl-L-homoserine + Hydrogen sulfide => Succinate + L-Homocysteine. O-Succinyl-L-homoserine + Hydrogen sulfide <=> L-Homocysteine + Succinate (R01288, EC 2.5.1.48). Catalysed by cystathionine gamma-synthase: LMOf2365_1704.
L-Homoserine => O-Succinyl-L-homoserine. Succinyl-CoA + L-Homoserine <=> CoA + O-Succinyl-L-homoserine (R01777, EC 2.3.1.46). Catalysed by homoserine O-acetyltransferase/O-succinyltransferase: metX (LMOf2365_0623).
Alkanesulfonate => Sulfite. Alkanesulfonate + Reduced FMN + Oxygen <=> Aldehyde + FMN + Sulfite + H2O (R07210, EC 1.14.14.5). Catalysed by FMN reductase: LMOf2365_2321.
Methanesulfonic acid => Sulfite. Methanesulfonic acid + Reduced FMN + Oxygen <=> FMN + Sulfite + H2O + Formaldehyde (R10206, EC 1.14.14.34, 1.14.14.5). Catalysed by FMN reductase: LMOf2365_2321.

[Modules complete in this genome]
Cysteine biosynthesis, serine => cysteine (M00021)
